Lactobacillus nasuensis JCM 17158 (Tjmoutinho/Lactobacillus): Pyrimidine metabolism
Organism: Lacticaseibacillus nasuensis JCM 17158
40 reactions and 36 genes.
The model file names no subsystems; reactions are grouped by the subsystem or pathway that their identifiers have in BiGG, VMH, KEGG or MetaCyc, so a group may be only a fragment of its pathway.

- ATP + CMP + H+ <-> ADP + CDP in the cytosol. ATP:CMP phosphotransferase (EC 2.7.4.14, 2.7.4.25), encoded by 1291734_._4_._peg_._1274.
- CDP + trdrd -> H2O + dCDP + trdox in the cytosol. 2'-Deoxycytidine diphosphate:oxidized-thioredoxin 2'-oxidoreductase (EC 1.17.4.1), encoded by 1291734_._4_._peg_._1244 and 1291734_._4_._peg_._1245 and 1291734_._4_._peg_._133.
- ATP + H+ + dCMP <-> ADP + dCDP in the cytosol. ATP:dCMP phosphotransferase (EC 2.7.4.14, 2.7.4.25), encoded by 1291734_._4_._peg_._1274.
- NADPH + H+ + trdox <-> NADP + trdrd in the cytosol. NADPH:oxidized-thioredoxin oxidoreductase (EC 1.6.4.5, 1.8.1.9), encoded by 1291734_._4_._peg_._1587 or 1291734_._4_._peg_._381.
- CTP + trdrd -> H2O + dCTP + trdox in the cytosol. 2'-Deoxyuridine 5'-triphosphate:oxydized-thioredoxin 2'-oxidoreductase (EC 1.17.4.2), encoded by 1291734_._4_._peg_._176.
- 2 H2O + dCTP <-> PPi + NH3 + H+ + dUMP in the cytosol. dCTP aminohydrolase (dUMP-forming) (EC 3.5.4.30), encoded by 1291734_._4_._peg_._1165.
- ATP + Deoxyuridine <-> ADP + H+ + dUMP in the cytosol. ATP:deoxyuridine 5'-phosphotransferase (EC 2.7.1.21), encoded by 1291734_._4_._peg_._2039.
- ATP + H+ + dUMP <-> ADP + dUDP in the cytosol. ATP:dUMP phosphotransferase (EC 2.7.4.4, 2.7.4.9), encoded by 1291734_._4_._peg_._929.
- 5-10-Methylenetetrahydrofolate + dUMP -> dTMP + Dihydrofolate in the cytosol. 5,10-Methylenetetrahydrofolate:dUMP C-methyltransferase (EC 2.1.1.45), encoded by 1291734_._4_._peg_._1266.
- ATP + Thymidine <-> ADP + H+ + dTMP in the cytosol. ATP:thymidine 5'-phosphotransferase (EC 2.7.1.21), encoded by 1291734_._4_._peg_._2039.
- ATP + H+ + dTMP <-> ADP + dTDP in the cytosol. ATP:dTMP phosphotransferase (EC 2.7.4.12, 2.7.4.13, 2.7.4.9), encoded by 1291734_._4_._peg_._453.
- UTP + trdrd -> H2O + dUTP + trdox in the cytosol. 2'-Deoxyuridine 5'-triphosphate:oxydized-thioredoxin 2'-oxidoreductase (EC 1.17.4.2), encoded by 1291734_._4_._peg_._176.
- H2O + dUTP -> PPi + 2 H+ + dUMP in the cytosol. dUTP nucleotidohydrolase (EC 3.6.1.19, 3.6.1.23), encoded by 1291734_._4_._peg_._288 or 1291734_._4_._peg_._1632.
- UDP + trdrd -> H2O + dUDP + trdox in the cytosol. 2'-Deoxyuridine 5'-diphosphate:oxidized-thioredoxin 2'-oxidoreductase (EC 1.17.4.1), encoded by 1291734_._4_._peg_._1244 and 1291734_._4_._peg_._1245 and 1291734_._4_._peg_._133.
- H2O + H+ + dCMP -> NH3 + dUMP in the cytosol. dCMP aminohydrolase (EC 3.5.4.12), encoded by 1291734_._4_._peg_._1187.
- H2O + S-Dihydroorotate <-> H+ + N-Carbamoyl-L-aspartate in the cytosol. (S)-Dihydroorotate amidohydrolase (EC 3.5.2.3), encoded by 1291734_._4_._peg_._1231.
- ITP + Cytidine <-> CMP + H+ + IDP in the cytosol. ITP:cytidine 5'-phosphotransferase (EC 2.7.1.48), encoded by 1291734_._4_._peg_._1274.
- ITP + Uridine <-> H+ + IDP + UMP in the cytosol. ITP:uridine 5'-phosphotransferase (EC 2.7.1.48), encoded by 1291734_._4_._peg_._1096.
- GTP + Uridine <-> GDP + H+ + UMP in the cytosol. GTP:uridine 5'-phosphotransferase (EC 2.7.1.48), encoded by 1291734_._4_._peg_._1096.
- ATP + H+ + UMP <-> ADP + UDP in the cytosol. ATP:UMP phosphotransferase (EC 2.7.4.14, 2.7.4.22, 2.7.4.4), encoded by 1291734_._4_._peg_._346 or 1291734_._4_._peg_._929.
- ATP + Uridine <-> ADP + H+ + UMP in the cytosol. ATP:uridine 5'-phosphotransferase (EC 2.7.1.48), encoded by 1291734_._4_._peg_._1096.
- GTP + Cytidine <-> GDP + CMP + H+ in the cytosol. GTP:cytidine 5'-phosphotransferase (EC 2.7.1.-, 2.7.1.48), encoded by 1291734_._4_._peg_._1096.
- H2O + 2',3'-Cyclic CMP -> H+ + 3'-CMP in the cytosol. 2',3'-Cyclic CMP 3'-nucleotidohydrolase (EC 3.1.4.16), encoded by 1291734_._4_._peg_._1153.
- H2O + 2',3'-Cyclic UMP -> H+ + 3'-UMP in the cytosol. 2',3'-Cyclic UMP 3'-nucleotidohydrolase (EC 3.1.4.16), encoded by 1291734_._4_._peg_._1153.
- H2O + ATP + L-Glutamine + UTP -> ADP + Phosphate + L-Glutamate + CTP + 2 H+ in the cytosol. UTP:L-glutamine amido-ligase (ADP-forming) (EC 6.3.4.2), encoded by 1291734_._4_._peg_._504 or 1291734_._4_._peg_._1849.
- ATP + NH3 + UTP <-> ADP + Phosphate + CTP + 2 H+ in the cytosol. UTP:ammonia ligase(ADP-forming) (EC 6.3.4.2), encoded by 1291734_._4_._peg_._504 or 1291734_._4_._peg_._1849.
- H2O + 2 ATP + L-Glutamine + H2CO3 -> 2 ADP + Phosphate + L-Glutamate + 2 H+ + Carbamoylphosphate in the cytosol. hydrogen-carbonate:L-glutamine amido-ligase (ADP-forming, carbamate-phosphorylating) (EC 6.3.5.5), encoded by 1291734_._4_._peg_._1229 and 1291734_._4_._peg_._1230.
- L-Aspartate + Carbamoylphosphate -> Phosphate + H+ + N-Carbamoyl-L-aspartate in the cytosol. Carbamoyl-phosphate:L-aspartate carbamoyltransferase (EC 2.1.3.2), encoded by 1291734_._4_._peg_._1232.
- ATP + Cytidine <-> ADP + CMP + H+ in the cytosol. ATP:cytidine 5'-phosphotransferase (EC 2.7.1.-, 2.7.1.213, 2.7.1.48), encoded by 1291734_._4_._peg_._1096.
- UTP + Cytidine <-> UDP + CMP + H+ in the cytosol. UTP:cytidine 5'-phosphotransferase (EC 2.7.1.48), encoded by 1291734_._4_._peg_._1096.
- H2O + H+ + Deoxycytidine -> NH3 + Deoxyuridine in the cytosol. Deoxycytidine aminohydrolase (EC 3.5.4.14, 3.5.4.5), encoded by 1291734_._4_._peg_._1165 or 1291734_._4_._peg_._920.
- Phosphate + Deoxyuridine <-> Uracil + deoxyribose-1-phosphate in the cytosol. deoxyuridine:orthophosphate 2-deoxy-D-ribosyltransferase (EC 2.4.2.1, 2.4.2.23, 2.4.2.3), encoded by 1291734_._4_._peg_._1435 or 1291734_._4_._peg_._115.
- Uracil + ribose-5-phosphate -> H2O + Pseudouridine 5'-phosphate in the cytosol. uracil hydro-lyase (adding D-ribose 5-phosphate;pseudouridine-5'-phosphate-forming) (EC 3.2.-.-, 4.2.1.70), encoded by (1291734_._4_._peg_._1235 or 1291734_._4_._peg_._800) and 1291734_._4_._peg_._1280.
- Uracil + PRPP -> PPi + H+ + UMP in the cytosol. UMP:diphosphate phospho-alpha-D-ribosyltransferase (EC 2.4.2.9), encoded by 1291734_._4_._peg_._1234 and 1291734_._4_._peg_._2044.
- Phosphate + Uridine <-> Uracil + Ribose 1-phosphate in the cytosol. Uridine:phosphate alpha-D-ribosyltransferase (EC 2.4.2.2, 2.4.2.3), encoded by 1291734_._4_._peg_._115.
- Phosphate + Cytidine <-> Cytosine + Ribose 1-phosphate in the cytosol. Cytidine:orthophosphate alpha-D-ribosyltransferase (EC 2.4.2.2), encoded by 1291734_._4_._peg_._115.
- O2 + S-Dihydroorotate -> H2O2 + Orotate in the cytosol. (S)-dihydroorotate:fumarate oxidoreductase (EC 1.3.3.1, 1.3.98.1), encoded by 1291734_._4_._peg_._787.
- PRPP + Orotate -> PPi + H+ + Orotidylic acid in the cytosol. Orotidine-5'-phosphate:diphosphate phospho-alpha-D-ribosyl-transferase (EC 2.4.2.10), encoded by 1291734_._4_._peg_._1227 or 1291734_._4_._peg_._1527.
- H+ + Orotidylic acid -> CO2 + UMP in the cytosol. orotidine-5'-phosphate carboxy-lyase (UMP-forming) (EC 4.1.1.23), encoded by 1291734_._4_._peg_._1228.
- H2O + H+ + Cytidine -> NH3 + Uridine in the cytosol. Cytidine aminohydrolase (EC 3.5.4.5), encoded by 1291734_._4_._peg_._1165 or 1291734_._4_._peg_._920.

Genes: 1291734_._4_._peg_._1274, 1291734_._4_._peg_._176, 1291734_._4_._peg_._1228, 1291734_._4_._peg_._1187, 1291734_._4_._peg_._1227, 1291734_._4_._peg_._1527, 1291734_._4_._peg_._1231, 1291734_._4_._peg_._1096, 1291734_._4_._peg_._1153, 1291734_._4_._peg_._2039, 1291734_._4_._peg_._1235, 1291734_._4_._peg_._800, 1291734_._4_._peg_._1280, 1291734_._4_._peg_._1234, 1291734_._4_._peg_._2044, 1291734_._4_._peg_._504, 1291734_._4_._peg_._1849, 1291734_._4_._peg_._1232, 1291734_._4_._peg_._1229, 1291734_._4_._peg_._1230, 1291734_._4_._peg_._1165, 1291734_._4_._peg_._115, 1291734_._4_._peg_._929, 1291734_._4_._peg_._920, 1291734_._4_._peg_._787, 1291734_._4_._peg_._1244, 1291734_._4_._peg_._1245, 1291734_._4_._peg_._133, 1291734_._4_._peg_._346, 1291734_._4_._peg_._1435, 1291734_._4_._peg_._288, 1291734_._4_._peg_._1632, 1291734_._4_._peg_._453, 1291734_._4_._peg_._1587, 1291734_._4_._peg_._381, 1291734_._4_._peg_._1266